# RNA degradation - Streptomyces sp. BRB040
KEGG pathway stbr03018
Organism: Streptomyces sp. BRB040 (Prokaryotes > Bacteria > Actinomycetota > Streptomyces)
The steps and any description are KEGG's general ones. This genome's genes are matched to them by orthology.
Only part of this genome's gene assignments is listed here.
Class: Genetic Information Processing > Folding, sorting and degradation

Genes:
eno (ABDE16_21510): enolase 1/2/3 [K01689; EC 4.2.1.11]
rho (ABDE16_11575): transcription termination factor Rho [K03628]
rho (ABDE16_34250): transcription termination factor Rho [K03628]
groL (ABDE16_13615): chaperonin GroEL [K04077; EC 5.6.1.7]
groL (ABDE16_20195): chaperonin GroEL [K04077; EC 5.6.1.7]
ABDE16_24105: Rne/Rng family ribonuclease [K08300; EC 3.1.26.12]
